A KEGG organism pathway
Organism: Shewanella amazonensis (Prokaryotes > Bacteria > other Gammaproteobacteria > Shewanella) (part 1 of 2)
Genes are placed on KEGG's reference pathway by orthology. The organism may not use every step.

[Reaction sequence 1]
1. L-Glutamate => L-Glutamyl-tRNA(Glu). tRNA(Glu) + L-Glutamate + ATP <=> L-Glutamyl-tRNA(Glu) + Diphosphate + AMP (R05578, EC 6.1.1.17). Catalysed by glutamyl-tRNA synthetase: Sama_2207.
2. L-Glutamyl-tRNA(Glu) => (S)-4-Amino-5-oxopentanoate. L-Glutamyl-tRNA(Glu) + NADPH + H+ <=> (S)-4-Amino-5-oxopentanoate + tRNA(Glu) + NADP+ (R04109, EC 1.2.1.70). Catalysed by glutamyl-tRNA reductase: Sama_2567.
3. (S)-4-Amino-5-oxopentanoate => 5-Aminolevulinate. 5-Aminolevulinate <=> (S)-4-Amino-5-oxopentanoate (R02272, EC 5.4.3.8). Catalysed by glutamate-1-semialdehyde 2,1-aminomutase: Sama_0839, Sama_1482.
4. 5-Aminolevulinate => Porphobilinogen. 2 5-Aminolevulinate <=> Porphobilinogen + 2 H2O (R00036, EC 4.2.1.24). Catalysed by porphobilinogen synthase: Sama_3211.
5. Porphobilinogen => Hydroxymethylbilane. 4 Porphobilinogen + H2O <=> Hydroxymethylbilane + 4 Ammonia (R00084, EC 2.5.1.61). Catalysed by hydroxymethylbilane synthase: Sama_3254.
6. Hydroxymethylbilane => Uroporphyrinogen III. Hydroxymethylbilane <=> Uroporphyrinogen III + H2O (R03165, EC 4.2.1.75). Catalysed by uroporphyrinogen-III synthase: Sama_3255.
7. Uroporphyrinogen III => Coproporphyrinogen III. Uroporphyrinogen III <=> Coproporphyrinogen III + 4 CO2 (R03197, EC 4.1.1.37). Catalysed by uroporphyrinogen decarboxylase: Sama_0387.
8. Coproporphyrinogen III => Protoporphyrinogen IX. Coproporphyrinogen III + Oxygen <=> Protoporphyrinogen IX + 2 CO2 + 2 H2O (R03220, EC 1.3.3.3). Catalysed by coproporphyrinogen III oxidase: Sama_0050. Alternatively: Coproporphyrinogen III + 2 S-Adenosyl-L-methionine <=> Protoporphyrinogen IX + 2 CO2 + 2 L-Methionine + 2 5'-Deoxyadenosine (R06895, EC 1.3.98.3). Catalysed by oxygen-independent coproporphyrinogen III oxidase: Sama_0086.
9. Protoporphyrinogen IX => Protoporphyrin. Protoporphyrinogen IX + 3 Quinone <=> Protoporphyrin + 3 Hydroquinone (R09489, EC 1.3.5.3). Catalysed by menaquinone-dependent protoporphyrinogen oxidase: Sama_0036, Sama_0038, Sama_2882.
10. Protoporphyrin => Heme. Protoporphyrin + Fe2+ <=> Heme + 2 H+ (R00310, EC 4.98.1.1). Catalysed by protoporphyrin/coproporphyrin ferrochelatase: Sama_1316.

[Reaction sequence 2]
1. Cob(II)yrinate a,c diamide => Adenosyl cobyrinate a,c diamide. 2 ATP + 2 Cob(II)yrinate a,c diamide + [Reduced NADPH---hemoprotein reductase] <=> 2 Triphosphate + 2 Adenosyl cobyrinate a,c diamide + [Oxidized NADPH---hemoprotein reductase] (R12184, EC 2.5.1.17). Catalysed by cob(I)alamin adenosyltransferase: Sama_0766.
2. Adenosyl cobyrinate a,c diamide => Adenosyl cobyrinate hexaamide. Adenosyl cobyrinate a,c diamide + 4 L-Glutamine + 4 ATP + 4 H2O <=> Adenosyl cobyrinate hexaamide + 4 L-Glutamate + 4 Orthophosphate + 4 ADP (R05225, EC 6.3.5.10). Catalysed by adenosylcobyric acid synthase: Sama_0765.
3. Adenosyl cobyrinate hexaamide => Adenosyl cobinamide. ATP + Adenosyl cobyrinate hexaamide + (R)-1-Aminopropan-2-ol <=> ADP + Orthophosphate + Adenosyl cobinamide (R07302, EC 6.3.1.10). Catalysed by adenosylcobinamide-phosphate synthase: Sama_0854.
4. Adenosyl cobinamide => Adenosyl cobinamide phosphate. Adenosyl cobinamide + ATP <=> Adenosyl cobinamide phosphate + ADP (R05221, EC 2.7.1.156). Catalysed by adenosylcobinamide kinase / adenosylcobinamide-phosphate guanylyltransferase: Sama_0764. Alternatively: Adenosyl cobinamide + GTP <=> Adenosyl cobinamide phosphate + GDP (R06558, EC 2.7.1.156). Catalysed by adenosylcobinamide kinase / adenosylcobinamide-phosphate guanylyltransferase: Sama_0764.
Alternative to steps 3-4: Adenosyl cobyrinate hexaamide => Adenosyl cobinamide phosphate. Adenosyl cobyrinate hexaamide + D-1-Aminopropan-2-ol O-phosphate + ATP <=> Adenosyl cobinamide phosphate + ADP + Orthophosphate (R06529, EC 6.3.1.10). Catalysed by adenosylcobinamide-phosphate synthase: Sama_0854.
5. Adenosyl cobinamide phosphate => Adenosine-GDP-cobinamide. Adenosyl cobinamide phosphate + GTP <=> Adenosine-GDP-cobinamide + Diphosphate (R05222, EC 2.7.7.62). Catalysed by adenosylcobinamide kinase / adenosylcobinamide-phosphate guanylyltransferase: Sama_0764.
6. New starting compound: Dimethylbenzimidazole => N1-(5-Phospho-alpha-D-ribosyl)-5,6-dimethylbenzimidazole. Nicotinate D-ribonucleotide + Dimethylbenzimidazole <=> Nicotinate + N1-(5-Phospho-alpha-D-ribosyl)-5,6-dimethylbenzimidazole + H+ (R04148, EC 2.4.2.21). Catalysed by nicotinate-nucleotide--dimethylbenzimidazole phosphoribosyltransferase: Sama_0762.
7. N1-(5-Phospho-alpha-D-ribosyl)-5,6-dimethylbenzimidazole => alpha-Ribazole. N1-(5-Phospho-alpha-D-ribosyl)-5,6-dimethylbenzimidazole + H2O <=> alpha-Ribazole + Orthophosphate (R04594, EC 3.1.3.73). Catalysed by alpha-ribazole phosphatase: Sama_0759.
8. Adenosine-GDP-cobinamide + alpha-Ribazole => Cobamide coenzyme. Cobamide coenzyme + GMP <=> Adenosine-GDP-cobinamide + alpha-Ribazole (R05223, EC 2.7.8.26). Catalysed by adenosylcobinamide-GDP ribazoletransferase: Sama_0763.

[Reaction sequence 3]
1. GTP => 2,5-Diamino-6-(5-phospho-D-ribosylamino)pyrimidin-4(3H)-one. GTP + 4 H2O <=> Formate + 2,5-Diamino-6-(5-phospho-D-ribosylamino)pyrimidin-4(3H)-one + 2 Orthophosphate (R00425, EC 3.5.4.25). Catalysed by GTP cyclohydrolase II: Sama_1277; 3,4-dihydroxy 2-butanone 4-phosphate synthase / GTP cyclohydrolase II: Sama_1018.
2. 2,5-Diamino-6-(5-phospho-D-ribosylamino)pyrimidin-4(3H)-one => 5-Amino-6-(5'-phosphoribosylamino)uracil. 2,5-Diamino-6-(5-phospho-D-ribosylamino)pyrimidin-4(3H)-one + H2O <=> 5-Amino-6-(5'-phosphoribosylamino)uracil + Ammonia (R03459, EC 3.5.4.26). Catalysed by diaminohydroxyphosphoribosylaminopyrimidine deaminase / 5-amino-6-(5-phosphoribosylamino)uracil reductase: Sama_1016.
3. 5-Amino-6-(5'-phosphoribosylamino)uracil => 5-Amino-6-(5'-phospho-D-ribitylamino)uracil. 5-Amino-6-(5'-phospho-D-ribitylamino)uracil + NADP+ <=> 5-Amino-6-(5'-phosphoribosylamino)uracil + NADPH + H+ (R03458, EC 1.1.1.193). Catalysed by diaminohydroxyphosphoribosylaminopyrimidine deaminase / 5-amino-6-(5-phosphoribosylamino)uracil reductase: Sama_1016.
4. 5-Amino-6-(5'-phospho-D-ribitylamino)uracil => 5-Amino-6-(1-D-ribitylamino)uracil. 5-Amino-6-(5'-phospho-D-ribitylamino)uracil + H2O <=> 5-Amino-6-(1-D-ribitylamino)uracil + Orthophosphate (R07280, EC 3.1.3.104). Catalysed by FMN hydrolase / 5-amino-6-(5-phospho-D-ribitylamino)uracil phosphatase: Sama_3246.
5. New starting compound: D-Ribulose 5-phosphate => L-3,4-Dihydroxybutan-2-one 4-phosphate. D-Ribulose 5-phosphate <=> L-3,4-Dihydroxybutan-2-one 4-phosphate + Formate (R07281, EC 4.1.99.12). Catalysed by 3,4-dihydroxy 2-butanone 4-phosphate synthase: Sama_0143; 3,4-dihydroxy 2-butanone 4-phosphate synthase / GTP cyclohydrolase II: Sama_1018.
6. 5-Amino-6-(1-D-ribitylamino)uracil + L-3,4-Dihydroxybutan-2-one 4-phosphate => 6,7-Dimethyl-8-(D-ribityl)lumazine. 5-Amino-6-(1-D-ribitylamino)uracil + L-3,4-Dihydroxybutan-2-one 4-phosphate <=> 6,7-Dimethyl-8-(D-ribityl)lumazine + 2 H2O + Orthophosphate (R04457, EC 2.5.1.78). Catalysed by 6,7-dimethyl-8-ribityllumazine synthase: Sama_1019.
7. 6,7-Dimethyl-8-(D-ribityl)lumazine => Riboflavin. 2 6,7-Dimethyl-8-(D-ribityl)lumazine <=> Riboflavin + 5-Amino-6-(1-D-ribitylamino)uracil (R00066, EC 2.5.1.9). Catalysed by riboflavin synthase: Sama_1017, Sama_1762.
8. Riboflavin => FMN. ATP + Riboflavin <=> ADP + FMN (R00549, EC 2.7.1.26). Catalysed by riboflavin kinase / FMN adenylyltransferase: Sama_0923.
9. FMN => FAD. ATP + FMN <=> Diphosphate + FAD (R00161, EC 2.7.7.2). Catalysed by riboflavin kinase / FMN adenylyltransferase: Sama_0923.

[Reaction sequence 4]
1. Chorismate <=> Isochorismate (R01717, EC 5.4.4.2). Catalysed by menaquinone-specific isochorismate synthase: Sama_0130.
2. Isochorismate => 2-Succinyl-5-enolpyruvyl-6-hydroxy-3-cyclohexene-1-carboxylate. Isochorismate + 2-Oxoglutarate <=> 2-Succinyl-5-enolpyruvyl-6-hydroxy-3-cyclohexene-1-carboxylate + CO2 (R08165, EC 2.2.1.9). Catalysed by 2-succinyl-5-enolpyruvyl-6-hydroxy-3-cyclohexene-1-carboxylate synthase: Sama_3460.
3. 2-Succinyl-5-enolpyruvyl-6-hydroxy-3-cyclohexene-1-carboxylate => (1R,6R)-6-Hydroxy-2-succinylcyclohexa-2,4-diene-1-carboxylate. 2-Succinyl-5-enolpyruvyl-6-hydroxy-3-cyclohexene-1-carboxylate <=> (1R,6R)-6-Hydroxy-2-succinylcyclohexa-2,4-diene-1-carboxylate + Pyruvate (R08166, EC 4.2.99.20). Catalysed by 2-succinyl-6-hydroxy-2,4-cyclohexadiene-1-carboxylate synthase: Sama_3461.
4. (1R,6R)-6-Hydroxy-2-succinylcyclohexa-2,4-diene-1-carboxylate => 2-Succinylbenzoate. 2-Succinylbenzoate + H2O <=> (1R,6R)-6-Hydroxy-2-succinylcyclohexa-2,4-diene-1-carboxylate (R04031, EC 4.2.1.113). Catalysed by o-succinylbenzoate synthase: Sama_3462.
5. 2-Succinylbenzoate => 2-Succinylbenzoyl-CoA. ATP + 2-Succinylbenzoate + CoA <=> AMP + Diphosphate + 2-Succinylbenzoyl-CoA (R04030, EC 6.2.1.26). Catalysed by o-succinylbenzoate---CoA ligase: Sama_3463.
6. 2-Succinylbenzoyl-CoA => 1,4-Dihydroxy-2-naphthoyl-CoA. 2-Succinylbenzoyl-CoA <=> 1,4-Dihydroxy-2-naphthoyl-CoA + H2O (R07263, EC 4.1.3.36). Catalysed by naphthoate synthase: Sama_3635.
7. 1,4-Dihydroxy-2-naphthoyl-CoA => 1,4-Dihydroxy-2-naphthoate. 1,4-Dihydroxy-2-naphthoyl-CoA + H2O <=> 1,4-Dihydroxy-2-naphthoate + CoA (R07262, EC 3.1.2.28). Catalysed by 1,4-dihydroxy-2-naphthoyl-CoA hydrolase: Sama_2944.
8. 1,4-Dihydroxy-2-naphthoate + all-trans-Polyprenyl diphosphate => Demethylmenaquinol. all-trans-Polyprenyl diphosphate + 1,4-Dihydroxy-2-naphthoate <=> Demethylmenaquinol + Diphosphate + CO2 (R10757, EC 2.5.1.74). Catalysed by 1,4-dihydroxy-2-naphthoate polyprenyltransferase: Sama_1366.
9. Demethylmenaquinol => Menaquinol. Demethylmenaquinol + S-Adenosyl-L-methionine <=> Menaquinol + S-Adenosyl-L-homocysteine (R09736, EC 2.1.1.163). Catalysed by demethylmenaquinone methyltransferase / 2-methoxy-6-polyprenyl-1,4-benzoquinol methylase: Sama_3202.

[Reaction sequence 5]
1. Chorismate <=> 4-Hydroxybenzoate. 4-Hydroxybenzoate + Pyruvate <=> Chorismate (R01302, EC 4.1.3.40). Catalysed by chorismate lyase: Sama_3623.
2. 4-Hydroxybenzoate + all-trans-Polyprenyl diphosphate => 4-Hydroxy-3-polyprenylbenzoate. all-trans-Polyprenyl diphosphate + 4-Hydroxybenzoate <=> 4-Hydroxy-3-polyprenylbenzoate + Diphosphate (R05000, EC 2.5.1.39). Catalysed by 4-hydroxybenzoate polyprenyltransferase: Sama_0420.
3. 4-Hydroxy-3-polyprenylbenzoate => 2-Polyprenylphenol. 2-Polyprenylphenol + CO2 <=> 4-Hydroxy-3-polyprenylbenzoate (R04985, EC 4.1.1.98). Catalysed by 4-hydroxy-3-polyprenylbenzoate decarboxylase: Sama_0426; flavin prenyltransferase: Sama_0770.
4. 2-Polyprenylphenol => 2-Polyprenyl-6-hydroxyphenol. 2-Polyprenylphenol + NADPH + H+ + Oxygen <=> 2-Polyprenyl-6-hydroxyphenol + NADP+ + H2O (R08768, EC 1.14.13.240). Catalysed by 2-polyprenylphenol 6-hydroxylase: Sama_2722.
5. 2-Polyprenyl-6-hydroxyphenol => 2-Polyprenyl-6-methoxyphenol. 2-Polyprenyl-6-hydroxyphenol + S-Adenosyl-L-methionine <=> 2-Polyprenyl-6-methoxyphenol + S-Adenosyl-L-homocysteine (R08769, EC 2.1.1.222). Catalysed by 2-polyprenyl-6-hydroxyphenyl methylase / 3-demethylubiquinone-9 3-methyltransferase: Sama_1730.
6. 2-Polyprenyl-6-methoxyphenol => 2-Methoxy-6-all-trans-polyprenyl-1,4-benzoquinol. 2-Polyprenyl-6-methoxyphenol + Oxygen <=> 2-Methoxy-6-all-trans-polyprenyl-1,4-benzoquinol + H2O (R12658, EC 1.14.13.-). Catalysed by 2-octaprenyl-6-methoxyphenol hydroxylase: Sama_2723.
7. 2-Methoxy-6-all-trans-polyprenyl-1,4-benzoquinol => 5-Methoxy-2-methyl-3-(all-trans-polyprenyl)benzene-1,4-diol. S-Adenosyl-L-methionine + 2-Methoxy-6-all-trans-polyprenyl-1,4-benzoquinol <=> S-Adenosyl-L-homocysteine + 5-Methoxy-2-methyl-3-(all-trans-polyprenyl)benzene-1,4-diol (R09737, EC 2.1.1.201). Catalysed by demethylmenaquinone methyltransferase / 2-methoxy-6-polyprenyl-1,4-benzoquinol methylase: Sama_3202.
8. 5-Methoxy-2-methyl-3-(all-trans-polyprenyl)benzene-1,4-diol => 3-Demethylubiquinol. 5-Methoxy-2-methyl-3-(all-trans-polyprenyl)benzene-1,4-diol + Reduced acceptor + Oxygen <=> 3-Demethylubiquinol + Acceptor + H2O (R12067, EC 1.14.99.60). Catalysed by 3-demethoxyubiquinol 3-hydroxylase: Sama_2573.
9. 3-Demethylubiquinol => Ubiquinol. S-Adenosyl-L-methionine + 3-Demethylubiquinol <=> S-Adenosyl-L-homocysteine + Ubiquinol (R12657, EC 2.1.1.64). Catalysed by 2-polyprenyl-6-hydroxyphenyl methylase / 3-demethylubiquinone-9 3-methyltransferase: Sama_1730.

[Reaction sequence 6 (genes listed for only part of it)]
1. Sulfur-carrier protein => Adenylyl-[sulfur-carrier protein]. Sulfur-carrier protein + ATP <=> Adenylyl-[sulfur-carrier protein] + Diphosphate (R07459, EC 2.7.7.73). Catalysed by sulfur carrier protein ThiS adenylyltransferase: Sama_1858.
2. Adenylyl-[sulfur-carrier protein] => Thiocarboxy-[sulfur-carrier protein]. [Enzyme]-S-sulfanylcysteine + Adenylyl-[sulfur-carrier protein] + Reduced acceptor <=> AMP + Thiocarboxy-[sulfur-carrier protein] + [Enzyme]-cysteine + Acceptor (R07461, EC 2.8.1.4). Catalysed by tRNA uracil 4-sulfurtransferase: Sama_2431.
3. New starting compound: L-Tyrosine => Iminoglycine. L-Tyrosine + S-Adenosyl-L-methionine + Reduced acceptor <=> Iminoglycine + 4-Cresol + 5'-Deoxyadenosine + L-Methionine + Acceptor (R10246, EC 4.1.99.19). Catalysed by 2-iminoacetate synthase: Sama_1855.
4. 1-Deoxy-D-xylulose 5-phosphate + Iminoglycine + Thiocarboxy-[sulfur-carrier protein] => 2-[(2R,5Z)-2-Carboxy-4-methylthiazol-5(2H)-ylidene]ethyl phosphate. 1-Deoxy-D-xylulose 5-phosphate + Iminoglycine + Thiocarboxy-[sulfur-carrier protein] <=> 2-[(2R,5Z)-2-Carboxy-4-methylthiazol-5(2H)-ylidene]ethyl phosphate + Sulfur-carrier protein + 2 H2O (R10247, EC 2.8.1.10). Catalysed by thiazole synthase: Sama_1856.
5. 2-[(2R,5Z)-2-Carboxy-4-methylthiazol-5(2H)-ylidene]ethyl phosphate => 2-(2-Carboxy-4-methylthiazol-5-yl)ethyl phosphate. Reaction R09977. No gene is listed for this step.
6. New starting compound: Aminoimidazole ribotide => 4-Amino-2-methyl-5-(phosphooxymethyl)pyrimidine. Aminoimidazole ribotide + S-Adenosyl-L-methionine <=> 4-Amino-2-methyl-5-(phosphooxymethyl)pyrimidine + 5'-Deoxyadenosine + L-Methionine + Formate + CO (R03472, EC 4.1.99.17). Catalysed by phosphomethylpyrimidine synthase: Sama_1860.
7. 4-Amino-2-methyl-5-(phosphooxymethyl)pyrimidine => 4-Amino-5-hydroxymethyl-2-methylpyrimidine diphosphate. ATP + 4-Amino-2-methyl-5-(phosphooxymethyl)pyrimidine <=> ADP + 4-Amino-5-hydroxymethyl-2-methylpyrimidine diphosphate (R04509, EC 2.7.4.7). Catalysed by hydroxymethylpyrimidine kinase / phosphomethylpyrimidine kinase / thiamine-phosphate diphosphorylase: Sama_1859.
8. 4-Amino-5-hydroxymethyl-2-methylpyrimidine diphosphate + 2-(2-Carboxy-4-methylthiazol-5-yl)ethyl phosphate => Thiamin monophosphate. 4-Amino-5-hydroxymethyl-2-methylpyrimidine diphosphate + 2-(2-Carboxy-4-methylthiazol-5-yl)ethyl phosphate <=> Thiamin monophosphate + Diphosphate + CO2 (R10712, EC 2.5.1.3). Catalysed by hydroxymethylpyrimidine kinase / phosphomethylpyrimidine kinase / thiamine-phosphate diphosphorylase: Sama_1859.
9. Thiamin monophosphate => Thiamin diphosphate. ATP + Thiamin monophosphate <=> ADP + Thiamin diphosphate (R00617, EC 2.7.4.16). Catalysed by thiamine-monophosphate kinase: Sama_1021.

[Reaction sequence 7]
1. Chorismate <=> 4-Hydroxybenzoate. Reaction R01302 (Sama_3623), as in step 1 of reaction sequence 5.
2. 4-Hydroxybenzoate + all-trans-Polyprenyl diphosphate => 4-Hydroxy-3-polyprenylbenzoate. Reaction R05000 (Sama_0420), as in step 2 of reaction sequence 5.
3. 4-Hydroxy-3-polyprenylbenzoate => 2-Polyprenylphenol. Reaction R04985 (Sama_0426, Sama_0770), as in step 3 of reaction sequence 5.
4. 2-Polyprenylphenol => 2-Polyprenyl-6-hydroxyphenol. 2-Polyprenylphenol + Prephenate + Acceptor <=> 2-Polyprenyl-6-hydroxyphenol + Phenylpyruvate + CO2 + Reduced acceptor (R13439, EC 1.97.1.15). Catalysed by 2-(all-trans-polyprenyl)phenol 6-hydroxylase (prephenate) UbiU: Sama_0998; 2-(all-trans-polyprenyl)phenol 6-hydroxylase (prephenate) UbiV: Sama_0997.
5. 2-Polyprenyl-6-hydroxyphenol => 2-Polyprenyl-6-methoxyphenol. Reaction R08769 (Sama_1730), as in step 5 of reaction sequence 5.
6. 2-Polyprenyl-6-methoxyphenol => 2-Methoxy-6-all-trans-polyprenyl-1,4-benzoquinol. 2-Polyprenyl-6-methoxyphenol + Prephenate + Acceptor <=> 2-Methoxy-6-all-trans-polyprenyl-1,4-benzoquinol + Phenylpyruvate + CO2 + Reduced acceptor (R13440, EC 1.97.1.15). Catalysed by 2-(all-trans-polyprenyl)phenol 6-hydroxylase (prephenate) UbiU: Sama_0998; 2-(all-trans-polyprenyl)phenol 6-hydroxylase (prephenate) UbiV: Sama_0997.
7. 2-Methoxy-6-all-trans-polyprenyl-1,4-benzoquinol => 5-Methoxy-2-methyl-3-(all-trans-polyprenyl)benzene-1,4-diol. Reaction R09737 (Sama_3202), as in step 7 of reaction sequence 5.
8. 5-Methoxy-2-methyl-3-(all-trans-polyprenyl)benzene-1,4-diol => 3-Demethylubiquinol. 5-Methoxy-2-methyl-3-(all-trans-polyprenyl)benzene-1,4-diol + Prephenate + Acceptor <=> 3-Demethylubiquinol + Phenylpyruvate + CO2 + Reduced acceptor (R13441, EC 1.97.1.15). Catalysed by 2-(all-trans-polyprenyl)phenol 6-hydroxylase (prephenate) UbiU: Sama_0998; 2-(all-trans-polyprenyl)phenol 6-hydroxylase (prephenate) UbiV: Sama_0997.
9. 3-Demethylubiquinol => Ubiquinol. Reaction R12657 (Sama_1730), as in step 9 of reaction sequence 5.

[Reaction sequence 8 (genes listed for only part of it)]
1. GTP => Formamidopyrimidine nucleoside triphosphate. GTP + H2O <=> Formamidopyrimidine nucleoside triphosphate (R00428, EC 3.5.4.16). Catalysed by GTP cyclohydrolase IA: Sama_0322.
2. Formamidopyrimidine nucleoside triphosphate => 2,5-Diaminopyrimidine nucleoside triphosphate. Formamidopyrimidine nucleoside triphosphate + H2O <=> 2,5-Diaminopyrimidine nucleoside triphosphate + Formate (R05046, EC 3.5.4.16). Catalysed by GTP cyclohydrolase IA: Sama_0322.
3. 2,5-Diaminopyrimidine nucleoside triphosphate <=> 2,5-Diamino-6-(5'-triphosphoryl-3',4'-trihydroxy-2'-oxopentyl)-amino-4-oxopyrimidine (R05048, EC 3.5.4.16). Catalysed by GTP cyclohydrolase IA: Sama_0322.
4. 2,5-Diamino-6-(5'-triphosphoryl-3',4'-trihydroxy-2'-oxopentyl)-amino-4-oxopyrimidine => 7,8-Dihydroneopterin 3'-triphosphate. 7,8-Dihydroneopterin 3'-triphosphate + H2O <=> 2,5-Diamino-6-(5'-triphosphoryl-3',4'-trihydroxy-2'-oxopentyl)-amino-4-oxopyrimidine (R04639, EC 3.5.4.16). Catalysed by GTP cyclohydrolase IA: Sama_0322.
5. 7,8-Dihydroneopterin 3'-triphosphate => Dihydroneopterin phosphate. Reaction R04638. No gene is listed for this step.
6. Dihydroneopterin phosphate => 7,8-Dihydroneopterin. Reaction R04621. No gene is listed for this step.
Alternative to steps 5-6: 7,8-Dihydroneopterin 3'-triphosphate => 7,8-Dihydroneopterin. 7,8-Dihydroneopterin 3'-triphosphate + 3 H2O <=> 7,8-Dihydroneopterin + 3 Orthophosphate (R04620, EC 3.1.3.1). Catalysed by alkaline phosphatase: Sama_0502, Sama_0573; alkaline phosphatase D: Sama_2924.
7. 7,8-Dihydroneopterin => 6-(Hydroxymethyl)-7,8-dihydropterin. 7,8-Dihydroneopterin <=> Glycolaldehyde + 6-(Hydroxymethyl)-7,8-dihydropterin (R03504, EC 4.1.2.25). Catalysed by 7,8-dihydroneopterin aldolase/epimerase/oxygenase: Sama_0829.
8. 6-(Hydroxymethyl)-7,8-dihydropterin => 6-Hydroxymethyl-7,8-dihydropterin diphosphate. ATP + 6-(Hydroxymethyl)-7,8-dihydropterin <=> AMP + 6-Hydroxymethyl-7,8-dihydropterin diphosphate (R03503, EC 2.7.6.3). Catalysed by 2-amino-4-hydroxy-6-hydroxymethyldihydropteridine diphosphokinase: Sama_0777, Sama_0830.
9. From the product of step 7: 6-(Hydroxymethyl)-7,8-dihydropterin => Dihydropteroate. 6-(Hydroxymethyl)-7,8-dihydropterin + 4-Aminobenzoate <=> Dihydropteroate + H2O (R03066, EC 2.5.1.15). Catalysed by dihydropteroate synthase: Sama_0955.
10. From the product of step 8: 6-Hydroxymethyl-7,8-dihydropterin diphosphate => Dihydropteroate. 6-Hydroxymethyl-7,8-dihydropterin diphosphate + 4-Aminobenzoate <=> Diphosphate + Dihydropteroate (R03067, EC 2.5.1.15). Catalysed by dihydropteroate synthase: Sama_0955.
11. Dihydropteroate => Dihydrofolate. ATP + Dihydropteroate + L-Glutamate <=> ADP + Orthophosphate + Dihydrofolate (R02237, EC 6.3.2.12, 6.3.2.17). Catalysed by dihydrofolate synthase / folylpolyglutamate synthase: Sama_2149.
12. Dihydrofolate <=> Tetrahydrofolate. Tetrahydrofolate + NAD+ <=> Dihydrofolate + NADH + H+ (R00936, EC 1.5.1.3). Catalysed by dihydrofolate reductase: Sama_2824. Alternatively: Tetrahydrofolate + NADP+ <=> Dihydrofolate + NADPH + H+ (R00939, EC 1.5.1.3). Catalysed by dihydrofolate reductase: Sama_2824.

[Reaction sequence 9]
1. D-Erythrose 4-phosphate <=> 4-Phospho-D-erythronate. D-Erythrose 4-phosphate + NAD+ + H2O <=> 4-Phospho-D-erythronate + NADH + H+ (R01825, EC 1.2.1.72). Catalysed by D-erythrose 4-phosphate dehydrogenase: Sama_2758.
2. 4-Phospho-D-erythronate <=> 2-Oxo-3-hydroxy-4-phosphobutanoate. 4-Phospho-D-erythronate + NAD+ <=> 2-Oxo-3-hydroxy-4-phosphobutanoate + NADH + H+ (R04210, EC 1.1.1.290). Catalysed by erythronate-4-phosphate dehydrogenase: Sama_2153.
3. 2-Oxo-3-hydroxy-4-phosphobutanoate <=> O-Phospho-4-hydroxy-L-threonine. O-Phospho-4-hydroxy-L-threonine + 2-Oxoglutarate <=> 2-Oxo-3-hydroxy-4-phosphobutanoate + L-Glutamate (R05085, EC 2.6.1.52). Catalysed by phosphoserine aminotransferase: Sama_1732.
4. O-Phospho-4-hydroxy-L-threonine => 2-Amino-3-oxo-4-phosphonooxybutyrate. O-Phospho-4-hydroxy-L-threonine + NAD+ <=> 2-Amino-3-oxo-4-phosphonooxybutyrate + NADH + H+ (R05681, EC 1.1.1.262). Catalysed by 4-hydroxythreonine-4-phosphate dehydrogenase: Sama_2818.
5. 2-Amino-3-oxo-4-phosphonooxybutyrate => 3-Amino-2-oxopropyl phosphate. 2-Amino-3-oxo-4-phosphonooxybutyrate <=> 3-Amino-2-oxopropyl phosphate + CO2 (R07406, EC 1.1.1.262). Catalysed by 4-hydroxythreonine-4-phosphate dehydrogenase: Sama_2818.
6. 3-Amino-2-oxopropyl phosphate => Pyridoxine phosphate. 3-Amino-2-oxopropyl phosphate + 1-Deoxy-D-xylulose 5-phosphate <=> Pyridoxine phosphate + Orthophosphate + 2 H2O (R05838, EC 2.6.99.2). Catalysed by pyridoxine 5-phosphate synthase: Sama_0883.

The pathway described above: Biosynthesis of cofactors - Shewanella amazonensis
KEGG pathway saz01240
Class: Pathway map
